One subsystem of AGORA2 Bacteroides vulgatus ERR1022411, a genome-scale metabolic model of Bacteroides vulgatus ERR1022411, version 2.01: 23 reactions and 18 genes.

1. Carbamoyl-Phosphate Synthase (Glutamine-Hydrolysing), EC 6.3.5.5
   2 ATP + L-glutamine + H2O + Bicarbonate -> 2 ADP + Carbamoyl phosphate + L-glutamate + 2 H+ + phosphate  (cytosol)
   Genes: ERR1022411.contigs.RAST.CDS.3265 and (ERR1022411.contigs.RAST.CDS.3264 or ERR1022411.contigs.RAST.CDS.1141)

2. aspartate carbamoyltransferase, EC 2.1.3.2
   L-aspartate + Carbamoyl phosphate -> N-Carbamoyl-L-aspartate + H+ + phosphate  (cytosol)
   Genes: ERR1022411.contigs.RAST.CDS.1878 or ERR1022411.contigs.RAST.CDS.1879

3. Dihydroorotase, EC 3.5.2.3
   (S)-dihydroorotate + H2O <-> N-Carbamoyl-L-aspartate + H+  (cytosol)
   Genes: ERR1022411.contigs.RAST.CDS.2239

4. CTP Synthase (Glutamine), EC 6.3.4.2
   ATP + L-glutamine + H2O + UTP -> ADP + CTP + L-glutamate + 2 H+ + phosphate  (cytosol)
   Genes: ERR1022411.contigs.RAST.CDS.1892

5. dihydoorotic acid dehydrogenase (quinone8), EC 1.3.5.2
   (S)-dihydroorotate + Ubiquinone-8 -> Orotate + Ubiquinol-8  (cytosol)
   Genes: ERR1022411.contigs.RAST.CDS.1846 and ERR1022411.contigs.RAST.CDS.1845

6. Orotidine-5-phosphate pyrophosphate phosphoribosyltransferase, EC 2.4.2.10
   Orotate + 5-Phospho-alpha-D-ribose 1-diphosphate -> Orotidine 5-phosphate + Diphosphate  (cytosol)
   Genes: ERR1022411.contigs.RAST.CDS.3144

7. Orotidine-5-Phosphate Decarboxylase, EC 4.1.1.23
   H+ + Orotidine 5-phosphate -> CO2 + UMP  (cytosol)
   Genes: ERR1022411.contigs.RAST.CDS.375

8. dihydroorotic acid (menaquinone-8), EC 1.3.5.2
   (S)-dihydroorotate + Menaquinone 8 -> Menaquinol 8 + Orotate  (cytosol)
   Genes: ERR1022411.contigs.RAST.CDS.1846 and ERR1022411.contigs.RAST.CDS.1845

9. Uridine Kinase (ATP:Uridine), EC 2.7.1.213, 2.7.1.48
   ATP + Uridine -> ADP + H+ + UMP  (cytosol)
   Genes: ERR1022411.contigs.RAST.CDS.4429 or ERR1022411.contigs.RAST.CDS.4197

10. cytidine kinase (dCTP:Cytidine), EC 2.7.1.48
   Cytidine + dCTP -> CMP + dCDP + H+  (cytosol)
   Genes: ERR1022411.contigs.RAST.CDS.4429

11. cytidine kinase (dUTP:Cytidine), EC 2.7.1.48
   Cytidine + dUTP -> CMP + dUDP + H+  (cytosol)
   Genes: ERR1022411.contigs.RAST.CDS.4429

12. cytidine kinase (dATP:Cytidine), EC 2.7.1.48
   Cytidine + dATP -> CMP + dADP + H+  (cytosol)
   Genes: ERR1022411.contigs.RAST.CDS.4429

13. cytidine kinase (dGTP:Cytidine), EC 2.7.1.48
   Cytidine + dGTP -> CMP + dGDP + H+  (cytosol)
   Genes: ERR1022411.contigs.RAST.CDS.4429

14. cytidine kinase (dTTP:Cytidine), EC 2.7.1.48
   Cytidine + dTTP -> CMP + dTDP + H+  (cytosol)
   Genes: ERR1022411.contigs.RAST.CDS.4429

15. uridine kinase (GTP:Uridine), EC 2.7.1.48
   GTP + Uridine -> GDP + H+ + UMP  (cytosol)
   Genes: ERR1022411.contigs.RAST.CDS.4429 or ERR1022411.contigs.RAST.CDS.4197

16. uridine kinase (ITP:Uridine), EC 2.7.1.48
   ITP(3-) + Uridine -> H+ + IDP(3-) + UMP  (cytosol)
   Genes: ERR1022411.contigs.RAST.CDS.4429 or ERR1022411.contigs.RAST.CDS.4197

17. uridine kinase (UTP:Uridine), EC 2.7.1.48
   Uridine + UTP -> H+ + UDP + UMP  (cytosol)
   Genes: ERR1022411.contigs.RAST.CDS.4429

18. uridine kinase (dCTP:Uridine), EC 2.7.1.48
   dCTP + Uridine -> dCDP + H+ + UMP  (cytosol)
   Genes: ERR1022411.contigs.RAST.CDS.4429

19. uridine kinase (dUTP:Uridine), EC 2.7.1.48
   dUTP + Uridine -> dUDP + H+ + UMP  (cytosol)
   Genes: ERR1022411.contigs.RAST.CDS.4429

20. uridine kinase (dATP:Uridine), EC 2.7.1.48
   dATP + Uridine -> dADP + H+ + UMP  (cytosol)
   Genes: ERR1022411.contigs.RAST.CDS.4429

21. uridine kinase (dGTP:Uridine), EC 2.7.1.48
   dGTP + Uridine -> dGDP + H+ + UMP  (cytosol)
   Genes: ERR1022411.contigs.RAST.CDS.4429

22. uridine kinase (dTTP:Uridine), EC 2.7.1.48
   dTTP + Uridine -> dTDP + H+ + UMP  (cytosol)
   Genes: ERR1022411.contigs.RAST.CDS.4429

23. yUMP synthetase, EC 4.2.1.70
   alpha-D-Ribose 5-phosphate + uracil <-> H2O + Pseudouridine 5-phosphate  (cytosol)
   Genes: (ERR1022411.contigs.RAST.CDS.4544 and ERR1022411.contigs.RAST.CDS.3566) or (unknown gene and ERR1022411.contigs.RAST.CDS.3450 and unknown genes and ERR1022411.contigs.RAST.CDS.3309 and ERR1022411.contigs.RAST.CDS.693)

Genes: ERR1022411.contigs.RAST.CDS.1878, ERR1022411.contigs.RAST.CDS.1879, ERR1022411.contigs.RAST.CDS.3265, ERR1022411.contigs.RAST.CDS.3264, ERR1022411.contigs.RAST.CDS.1141, ERR1022411.contigs.RAST.CDS.1892, ERR1022411.contigs.RAST.CDS.1846, ERR1022411.contigs.RAST.CDS.1845, ERR1022411.contigs.RAST.CDS.2239, ERR1022411.contigs.RAST.CDS.375, ERR1022411.contigs.RAST.CDS.3144, ERR1022411.contigs.RAST.CDS.4429, ERR1022411.contigs.RAST.CDS.4197, ERR1022411.contigs.RAST.CDS.4544, ERR1022411.contigs.RAST.CDS.3566, ERR1022411.contigs.RAST.CDS.3450, ERR1022411.contigs.RAST.CDS.3309, ERR1022411.contigs.RAST.CDS.693

Subsystem: Pyrimidine synthesis